Glycerophospholipid metabolism in Ramlibacter tataouinensis TTB310 (part 2 of 2)
Subsystem of EMBL GEMs Ramlibacter tataouinensis TTB310, a genome-scale metabolic model of Ramlibacter tataouinensis TTB310. It holds 196 reactions and 24 genes.
The model file names no subsystems; reactions are grouped by the subsystem or pathway that their identifiers have in BiGG, VMH, KEGG or MetaCyc, so a group may be only a fragment of its pathway.

reaction | equation | compartment | EC | gene rule | PMID
LPLIPAL2E181: Lysophospholipase L2 (2-acylglycerophosphoethanolamine, n-C18:1) | 2-Acyl-sn-glycero-3-phosphoethanolamine (n-C18:1) + H2O -> Sn-Glycero-3-phosphoethanolamine + H+ + Octadecenoate (n-C18:1) | cytosol | - | WP_013901935.1 | -
LPLIPAL2G120: Lysophospholipase L2 (2-acylglycerophosphoglycerol, n-C12:0) | 2-Acyl-sn-glycero-3-phosphoglycerol (n-C12:0) + H2O -> Dodecanoate (n-C12:0) + Glycerophosphoglycerol + H+ | cytosol | - | WP_013901935.1 | -
GPDDA4: Glycerophosphodiester phosphodiesterase (Glycerophosphoglycerol) | Glycerophosphoglycerol + H2O -> Glycerol + Glycerol 3-phosphate + H+ | cytosol | 3.1.4.46 | WP_081466301.1 | -
LPLIPAL2G140: Lysophospholipase L2 (2-acylglycerophosphoglycerol, n-C14:0) | 2-Acyl-sn-glycero-3-phosphoglycerol (n-C14:0) + H2O -> Glycerophosphoglycerol + H+ + Tetradecanoate (n-C14:0) | cytosol | - | WP_013901935.1 | -
LPLIPAL2G141: Lysophospholipase L2 (2-acylglycerophosphoglycerol, n-C14:1) | 2-Acyl-sn-glycero-3-phosphoglycerol (n-C14:1) + H2O -> Glycerophosphoglycerol + H+ + Tetradecenoate (n-C14:1) | cytosol | - | WP_013901935.1 | -
LPLIPAL2G160: Lysophospholipase L2 (2-acylglycerophosphoglycerol, n-C16:0) | 2-Acyl-sn-glycero-3-phosphoglycerol (n-C16:0) + H2O -> Glycerophosphoglycerol + H+ + Hexadecanoate (n-C16:0) | cytosol | - | WP_013901935.1 | -
LPLIPAL2G161: Lysophospholipase L2 (2-acylglycerophosphoglycerol, n-C16:1) | 2-Acyl-sn-glycero-3-phosphoglycerol (n-C16:1) + H2O -> Glycerophosphoglycerol + H+ + Hexadecenoate (n-C16:1) | cytosol | - | WP_013901935.1 | -
LPLIPAL2G180: Lysophospholipase L2 (2-acylglycerophosphoglycerol, n-C18:0) | 2-Acyl-sn-glycero-3-phosphoglycerol (n-C18:0) + H2O -> Glycerophosphoglycerol + H+ + Octadecanoate (n-C18:0) | cytosol | - | WP_013901935.1 | -
LPLIPAL2G181: Lysophospholipase L2 (2-acylglycerophosphoglycerol, n-C18:1) | 2-Acyl-sn-glycero-3-phosphoglycerol (n-C18:1) + H2O -> Glycerophosphoglycerol + H+ + Octadecenoate (n-C18:1) | cytosol | - | WP_013901935.1 | -
PGPP120pp: Phosphatidylglycerol phosphate phosphatase (periplasm, n-C14:0) | H2O + Phosphatidylglycerophosphate (didodecanoyl, n-C12:0) -> Phosphatidylglycerol (didodecanoyl, n-C12:0) + Phosphate | periplasm | 3.1.3.27 | WP_013902945.1 | -
CLPNS120pp: Cardiolipin synthase (periplasmic, n-C12:0) | 2 Phosphatidylglycerol (didodecanoyl, n-C12:0) <-> Cardiolipin (tetradodecanoyl, n-C12:0) + Glycerol | periplasm | - | WP_013899335.1 or WP_013900641.1 or WP_013901018.1 or WP_013901869.1 | -
CLPNH120pp: Cardiolipin hydrolase (periplasm, n-C12:0) | Cardiolipin (tetradodecanoyl, n-C12:0) + H2O -> H+ + 1,2-didodecanoyl-sn-glycerol 3-phosphate + Phosphatidylglycerol (didodecanoyl, n-C12:0) | periplasm | - | - | -
PLIPA1A120pp: Phospholipase A1 (phosphatidate, n-C12:0) (periplasm) | H2O + 1,2-didodecanoyl-sn-glycerol 3-phosphate -> 2-dodecanoyl-sn-glycerol 3-phosphate + Dodecanoate (n-C12:0) | periplasm | 3.1.1.32 | WP_081466187.1 | -
PLIPA2A120pp: Phospholipase A2 (phosphatidate, n-C12:0) (periplasm) | H2O + 1,2-didodecanoyl-sn-glycerol 3-phosphate -> 1-dodecanoyl-sn-glycerol 3-phosphate + Dodecanoate (n-C12:0) + H+ | periplasm | 3.1.1.4 | WP_081466187.1 | -
LPLIPAL1A120pp: Lysophospholipase L1 (2-acylglycerophosphotidate, n-C12:0) (periplasm) | 1-dodecanoyl-sn-glycerol 3-phosphate + H2O -> Dodecanoate (n-C12:0) + Glycerol 3-phosphate + H+ | periplasm | 3.1.1.5 | WP_081466251.1 | -
PLIPA1G120pp: Phospholipase A1 (phosphatidylglycerol, n-C12:0) (periplasm) | H2O + Phosphatidylglycerol (didodecanoyl, n-C12:0) -> 2-Acyl-sn-glycero-3-phosphoglycerol (n-C12:0) + Dodecanoate (n-C12:0) + H+ | periplasm | - | WP_081466187.1 | -
PLIPA2G120pp: Phospholipase A2 (phosphatidylglycerol, n-C12:0) (periplasm) | H2O + Phosphatidylglycerol (didodecanoyl, n-C12:0) -> 1-Acyl-sn-glycero-3-phosphoglycerol (n-C12:0) + Dodecanoate (n-C12:0) + H+ | periplasm | - | WP_081466187.1 | -
LPLIPAL1G120pp: Lysophospholipase L1 (2-acylglycerophosphoglycerol, n-C12:0) (periplasm) | 1-Acyl-sn-glycero-3-phosphoglycerol (n-C12:0) + H2O -> Dodecanoate (n-C12:0) + Glycerophosphoglycerol + H+ | periplasm | - | WP_081466251.1 | -
CLPNS140pp: Cardiolipin synthase (periplasmic, n-C14:0) | 2 Phosphatidylglycerol (ditetradecanoyl, n-C14:0) <-> Cardiolipin (tetratetradecanoyl, n-C14:0) + Glycerol | periplasm | - | WP_013899335.1 or WP_013900641.1 or WP_013901018.1 or WP_013901869.1 | -
CLPNH140pp: Cardiolipin hydrolase (periplasm, n-C14:0) | Cardiolipin (tetratetradecanoyl, n-C14:0) + H2O -> H+ + 1,2-ditetradecanoyl-sn-glycerol 3-phosphate + Phosphatidylglycerol (ditetradecanoyl, n-C14:0) | periplasm | - | - | -
PLIPA1A140pp: Phospholipase A1 (phosphatidate, n-C14:0) (periplasm) | H2O + 1,2-ditetradecanoyl-sn-glycerol 3-phosphate -> 2-tetradecanoyl-sn-glycerol 3-phosphate + Tetradecanoate (n-C14:0) | periplasm | 3.1.1.32 | WP_081466187.1 | -
PLIPA2A140pp: Phospholipase A2 (phosphatidate, n-C14:0) (periplasm) | H2O + 1,2-ditetradecanoyl-sn-glycerol 3-phosphate -> 1-tetradecanoyl-sn-glycerol 3-phosphate + H+ + Tetradecanoate (n-C14:0) | periplasm | 3.1.1.4 | WP_081466187.1 | -
LPLIPAL1A140pp: Lysophospholipase L1 (2-acylglycerophosphotidate, n-C14:0) (periplasm) | 1-tetradecanoyl-sn-glycerol 3-phosphate + H2O -> Glycerol 3-phosphate + H+ + Tetradecanoate (n-C14:0) | periplasm | 3.1.1.5 | WP_081466251.1 | -
PLIPA1G140pp: Phospholipase A1 (phosphatidylglycerol, n-C14:0) (periplasm) | H2O + Phosphatidylglycerol (ditetradecanoyl, n-C14:0) -> 2-Acyl-sn-glycero-3-phosphoglycerol (n-C14:0) + H+ + Tetradecanoate (n-C14:0) | periplasm | - | WP_081466187.1 | -
PLIPA2G140pp: Phospholipase A2 (phosphatidylglycerol, n-C14:0) (periplasm) | H2O + Phosphatidylglycerol (ditetradecanoyl, n-C14:0) -> 1-Acyl-sn-glycero-3-phosphoglycerol (n-C14:0) + H+ + Tetradecanoate (n-C14:0) | periplasm | - | WP_081466187.1 | -
LPLIPAL1G140pp: Lysophospholipase L1 (2-acylglycerophosphoglycerol, n-C14:0) (periplasm) | 1-Acyl-sn-glycero-3-phosphoglycerol (n-C14:0) + H2O -> Glycerophosphoglycerol + H+ + Tetradecanoate (n-C14:0) | periplasm | - | WP_081466251.1 | -
CLPNS141pp: Cardiolipin synthase (periplasmic, n-C14:1) | 2 Phosphatidylglycerol (ditetradec-7-enoyl, n-C14:1) <-> Cardiolipin (tetratetradec-7-enoyl, n-C14:1) + Glycerol | periplasm | - | WP_013899335.1 or WP_013900641.1 or WP_013901018.1 or WP_013901869.1 | -
CLPNH141pp: Cardiolipin hydrolase (periplasm, n-C14:1) | Cardiolipin (tetratetradec-7-enoyl, n-C14:1) + H2O -> H+ + 1,2-ditetradec-7-enoyl-sn-glycerol 3-phosphate + Phosphatidylglycerol (ditetradec-7-enoyl, n-C14:1) | periplasm | - | - | -
PLIPA1A141pp: Phospholipase A1 (phosphatidate, n-C14:1) (periplasm) | H2O + 1,2-ditetradec-7-enoyl-sn-glycerol 3-phosphate -> 2-tetradec-7-enoyl-sn-glycerol 3-phosphate + Tetradecenoate (n-C14:1) | periplasm | 3.1.1.32 | WP_081466187.1 | -
PLIPA2A141pp: Phospholipase A2 (phosphatidate, n-C14:1) (periplasm) | H2O + 1,2-ditetradec-7-enoyl-sn-glycerol 3-phosphate -> 1-tetradec-7-enoyl-sn-glycerol 3-phosphate + H+ + Tetradecenoate (n-C14:1) | periplasm | 3.1.1.4 | WP_081466187.1 | -
LPLIPAL1A141pp: Lysophospholipase L1 (2-acylglycerophosphotidate, n-C14:1) (periplasm) | 1-tetradec-7-enoyl-sn-glycerol 3-phosphate + H2O -> Glycerol 3-phosphate + H+ + Tetradecenoate (n-C14:1) | periplasm | 3.1.1.5 | WP_081466251.1 | -
PLIPA1G141pp: Phospholipase A1 (phosphatidylglycerol, n-C14:1) (periplasm) | H2O + Phosphatidylglycerol (ditetradec-7-enoyl, n-C14:1) -> 2-Acyl-sn-glycero-3-phosphoglycerol (n-C14:1) + H+ + Tetradecenoate (n-C14:1) | periplasm | - | WP_081466187.1 | -
PLIPA2G141pp: Phospholipase A2 (phosphatidylglycerol, n-C14:1) (periplasm) | H2O + Phosphatidylglycerol (ditetradec-7-enoyl, n-C14:1) -> 1-Acyl-sn-glycero-3-phosphoglycerol (n-C14:1) + H+ + Tetradecenoate (n-C14:1) | periplasm | - | WP_081466187.1 | -
LPLIPAL1G141pp: Lysophospholipase L1 (2-acylglycerophosphoglycerol, n-C14:1) (periplasm) | 1-Acyl-sn-glycero-3-phosphoglycerol (n-C14:1) + H2O -> Glycerophosphoglycerol + H+ + Tetradecenoate (n-C14:1) | periplasm | - | WP_081466251.1 | -
CLPNS160pp: Cardiolipin synthase (periplasmic, n-C16:0) | 2 Phosphatidylglycerol (dihexadecanoyl, n-C16:0) <-> Cardiolipin (tetrahexadecanoyl, n-C16:0) + Glycerol | periplasm | - | WP_013899335.1 or WP_013900641.1 or WP_013901018.1 or WP_013901869.1 | -
CLPNH160pp: Cardiolipin hydrolase (periplasm, n-C16:0) | Cardiolipin (tetrahexadecanoyl, n-C16:0) + H2O -> H+ + 1,2-dihexadecanoyl-sn-glycerol 3-phosphate + Phosphatidylglycerol (dihexadecanoyl, n-C16:0) | periplasm | - | - | -
PLIPA1A160pp: Phospholipase A1 (phosphatidate, n-C16:0) (periplasm) | H2O + 1,2-dihexadecanoyl-sn-glycerol 3-phosphate -> 2-hexadecanoyl-sn-glycerol 3-phosphate + Hexadecanoate (n-C16:0) | periplasm | 3.1.1.32 | WP_081466187.1 | -
PLIPA2A160pp: Phospholipase A2 (phosphatidate, n-C16:0) (periplasm) | H2O + 1,2-dihexadecanoyl-sn-glycerol 3-phosphate -> 1-hexadecanoyl-sn-glycerol 3-phosphate + H+ + Hexadecanoate (n-C16:0) | periplasm | 3.1.1.4 | WP_081466187.1 | -
LPLIPAL1A160pp: Lysophospholipase L1 (2-acylglycerophosphotidate, n-C16:0) (periplasm) | 1-hexadecanoyl-sn-glycerol 3-phosphate + H2O -> Glycerol 3-phosphate + H+ + Hexadecanoate (n-C16:0) | periplasm | 3.1.1.5 | WP_081466251.1 | -
PLIPA1G160pp: Phospholipase A1 (phosphatidylglycerol, n-C16:0) (periplasm) | H2O + Phosphatidylglycerol (dihexadecanoyl, n-C16:0) -> 2-Acyl-sn-glycero-3-phosphoglycerol (n-C16:0) + H+ + Hexadecanoate (n-C16:0) | periplasm | - | WP_081466187.1 | -
PLIPA2G160pp: Phospholipase A2 (phosphatidylglycerol, n-C16:0) (periplasm) | H2O + Phosphatidylglycerol (dihexadecanoyl, n-C16:0) -> 1-Acyl-sn-glycero-3-phosphoglycerol (n-C16:0) + H+ + Hexadecanoate (n-C16:0) | periplasm | - | WP_081466187.1 | -
LPLIPAL1G160pp: Lysophospholipase L1 (2-acylglycerophosphoglycerol, n-C16:0) (periplasm) | 1-Acyl-sn-glycero-3-phosphoglycerol (n-C16:0) + H2O -> Glycerophosphoglycerol + H+ + Hexadecanoate (n-C16:0) | periplasm | - | WP_081466251.1 | -
CLPNS161pp: Cardiolipin synthase (periplasmic, n-C16:1) | 2 Phosphatidylglycerol (dihexadec-9-enoyl, n-C16:1) <-> Cardiolipin (tetrahexadec-9-enoyl, n-C16:1) + Glycerol | periplasm | - | WP_013899335.1 or WP_013900641.1 or WP_013901018.1 or WP_013901869.1 | -
CLPNH161pp: Cardiolipin hydrolase (periplasm, n-C16:1) | Cardiolipin (tetrahexadec-9-enoyl, n-C16:1) + H2O -> H+ + 1,2-dihexadec-9-enoyl-sn-glycerol 3-phosphate + Phosphatidylglycerol (dihexadec-9-enoyl, n-C16:1) | periplasm | - | - | -
PLIPA1A161pp: Phospholipase A1 (phosphatidate, n-C16:1) (periplasm) | H2O + 1,2-dihexadec-9-enoyl-sn-glycerol 3-phosphate -> 2-hexadec-9-enoyl-sn-glycerol 3-phosphate + Hexadecenoate (n-C16:1) | periplasm | - | WP_081466187.1 | -
PLIPA2A161pp: Phospholipase A2 (phosphatidate, n-C16:1) (periplasm) | H2O + 1,2-dihexadec-9-enoyl-sn-glycerol 3-phosphate -> 1-hexadec-9-enoyl-sn-glycerol 3-phosphate + H+ + Hexadecenoate (n-C16:1) | periplasm | - | WP_081466187.1 | -
LPLIPAL1A161pp: Lysophospholipase L1 (2-acylglycerophosphotidate, n-C16:1) (periplasm) | 1-hexadec-9-enoyl-sn-glycerol 3-phosphate + H2O -> Glycerol 3-phosphate + H+ + Hexadecenoate (n-C16:1) | periplasm | - | WP_081466251.1 | -
PLIPA1G161pp: Phospholipase A1 (phosphatidylglycerol, n-C16:1) (periplasm) | H2O + Phosphatidylglycerol (dihexadec-9-enoyl, n-C16:1) -> 2-Acyl-sn-glycero-3-phosphoglycerol (n-C16:1) + H+ + Hexadecenoate (n-C16:1) | periplasm | - | WP_081466187.1 | -
PLIPA2G161pp: Phospholipase A2 (phosphatidylglycerol, n-C16:1) (periplasm) | H2O + Phosphatidylglycerol (dihexadec-9-enoyl, n-C16:1) -> 1-Acyl-sn-glycero-3-phosphoglycerol (n-C16:1) + H+ + Hexadecenoate (n-C16:1) | periplasm | - | WP_081466187.1 | -
LPLIPAL1G161pp: Lysophospholipase L1 (2-acylglycerophosphoglycerol, n-C16:1) (periplasm) | 1-Acyl-sn-glycero-3-phosphoglycerol (n-C16:1) + H2O -> Glycerophosphoglycerol + H+ + Hexadecenoate (n-C16:1) | periplasm | - | WP_081466251.1 | -
CLPNS180pp: Cardiolipin synthase (periplasmic, n-C18:0) | 2 Phosphatidylglycerol (dioctadecanoyl, n-C18:0) <-> Cardiolipin (tetraoctadecanoyl, n-C18:0) + Glycerol | periplasm | - | WP_013899335.1 or WP_013900641.1 or WP_013901018.1 or WP_013901869.1 | -
CLPNH180pp: Cardiolipin hydrolase (periplasm, n-C18:0) | Cardiolipin (tetraoctadecanoyl, n-C18:0) + H2O -> H+ + 1,2-dioctadecanoyl-sn-glycerol 3-phosphate + Phosphatidylglycerol (dioctadecanoyl, n-C18:0) | periplasm | - | - | -
PLIPA1A180pp: Phospholipase A1 (phosphatidate, n-C18:0) (periplasm) | H2O + 1,2-dioctadecanoyl-sn-glycerol 3-phosphate -> 2-octadecanoyl-sn-glycerol 3-phosphate + Octadecanoate (n-C18:0) | periplasm | 3.1.1.32 | WP_081466187.1 | -
PLIPA2A180pp: Phospholipase A2 (phosphatidate, n-C18:0) (periplasm) | H2O + 1,2-dioctadecanoyl-sn-glycerol 3-phosphate -> 1-octadecanoyl-sn-glycerol 3-phosphate + H+ + Octadecanoate (n-C18:0) | periplasm | 3.1.1.4 | WP_081466187.1 | -
LPLIPAL1A180pp: Lysophospholipase L1 (2-acylglycerophosphotidate, n-C18:0) (periplasm) | 1-octadecanoyl-sn-glycerol 3-phosphate + H2O -> Glycerol 3-phosphate + H+ + Octadecanoate (n-C18:0) | periplasm | 3.1.1.5 | WP_081466251.1 | -
PLIPA1G180pp: Phospholipase A1 (phosphatidylglycerol, n-C18:0) (periplasm) | H2O + Phosphatidylglycerol (dioctadecanoyl, n-C18:0) -> 2-Acyl-sn-glycero-3-phosphoglycerol (n-C18:0) + H+ + Octadecanoate (n-C18:0) | periplasm | - | WP_081466187.1 | -
PLIPA2G180pp: Phospholipase A2 (phosphatidylglycerol, n-C18:0) (periplasm) | H2O + Phosphatidylglycerol (dioctadecanoyl, n-C18:0) -> 1-Acyl-sn-glycero-3-phosphoglycerol (n-C18:0) + H+ + Octadecanoate (n-C18:0) | periplasm | - | WP_081466187.1 | -
LPLIPAL1G180pp: Lysophospholipase L1 (2-acylglycerophosphoglycerol, n-C18:0) (periplasm) | 1-Acyl-sn-glycero-3-phosphoglycerol (n-C18:0) + H2O -> Glycerophosphoglycerol + H+ + Octadecanoate (n-C18:0) | periplasm | - | WP_081466251.1 | -
CLPNS181pp: Cardiolipin synthase (periplasmic, n-C18:1) | 2 Phosphatidylglycerol (dioctadec-11-enoyl, n-C18:1) <-> Cardiolipin (tetraoctadec-11-enoyl, n-C18:1) + Glycerol | periplasm | - | WP_013899335.1 or WP_013900641.1 or WP_013901018.1 or WP_013901869.1 | -
CLPNH181pp: Cardiolipin hydrolase (periplasm, n-C18:1) | Cardiolipin (tetraoctadec-11-enoyl, n-C18:1) + H2O -> H+ + 1,2-dioctadec-11-enoyl-sn-glycerol 3-phosphate + Phosphatidylglycerol (dioctadec-11-enoyl, n-C18:1) | periplasm | - | - | -
PLIPA1A181pp: Phospholipase A1 (phosphatidate, n-C18:1) (periplasm) | H2O + 1,2-dioctadec-11-enoyl-sn-glycerol 3-phosphate -> 2-octadec-11-enoyl-sn-glycerol 3-phosphate + Octadecenoate (n-C18:1) | periplasm | - | WP_081466187.1 | -
PLIPA2A181pp: Phospholipase A2 (phosphatidate, n-C18:1) (periplasm) | H2O + 1,2-dioctadec-11-enoyl-sn-glycerol 3-phosphate -> 1-octadec-11-enoyl-sn-glycerol 3-phosphate + H+ + Octadecenoate (n-C18:1) | periplasm | - | WP_081466187.1 | -
LPLIPAL1A181pp: Lysophospholipase L1 (2-acylglycerophosphotidate, n-C18:1) (periplasm) | 1-octadec-11-enoyl-sn-glycerol 3-phosphate + H2O -> Glycerol 3-phosphate + H+ + Octadecenoate (n-C18:1) | periplasm | - | WP_081466251.1 | -
PLIPA1G181pp: Phospholipase A1 (phosphatidylglycerol, n-C18:1) (periplasm) | H2O + Phosphatidylglycerol (dioctadec-11-enoyl, n-C18:1) -> 2-Acyl-sn-glycero-3-phosphoglycerol (n-C18:1) + H+ + Octadecenoate (n-C18:1) | periplasm | - | WP_081466187.1 | -
PLIPA2G181pp: Phospholipase A2 (phosphatidylglycerol, n-C18:1) (periplasm) | H2O + Phosphatidylglycerol (dioctadec-11-enoyl, n-C18:1) -> 1-Acyl-sn-glycero-3-phosphoglycerol (n-C18:1) + H+ + Octadecenoate (n-C18:1) | periplasm | - | WP_081466187.1 | -
LPLIPAL1G181pp: Lysophospholipase L1 (2-acylglycerophosphoglycerol, n-C18:1) (periplasm) | 1-Acyl-sn-glycero-3-phosphoglycerol (n-C18:1) + H2O -> Glycerophosphoglycerol + H+ + Octadecenoate (n-C18:1) | periplasm | - | WP_081466251.1 | -
PGPP140pp: Phosphatidylglycerol phosphate phosphatase (periplasm, n-C14:0) | H2O + Phosphatidylglycerophosphate (ditetradecanoyl, n-C14:0) -> Phosphatidylglycerol (ditetradecanoyl, n-C14:0) + Phosphate | periplasm | - | WP_013902945.1 | -
PGPP141pp: Phosphatidylglycerol phosphate phosphatase (periplasm, n-C14:1) | H2O + Phosphatidylglycerophosphate (ditetradec-7-enoyl, n-C14:1) -> Phosphatidylglycerol (ditetradec-7-enoyl, n-C14:1) + Phosphate | periplasm | - | WP_013902945.1 | -
PGPP160pp: Phosphatidylglycerol phosphate phosphatase (periplasm, n-C16:0) | H2O + Phosphatidylglycerophosphate (dihexadecanoyl, n-C16:0) -> Phosphatidylglycerol (dihexadecanoyl, n-C16:0) + Phosphate | periplasm | 3.1.3.27 | WP_013902945.1 | -
PGPP161pp: Phosphatidylglycerol phosphate phosphatase (periplasm, n-C16:1) | H2O + Phosphatidylglycerophosphate (dihexadec-9-enoyl, n-C16:1) -> Phosphatidylglycerol (dihexadec-9-enoyl, n-C16:1) + Phosphate | periplasm | 3.1.3.27 | WP_013902945.1 | -
PGPP180pp: Phosphatidylglycerol phosphate phosphatase (periplasm, n-C18:0) | H2O + Phosphatidylglycerophosphate (dioctadecanoyl, n-C18:0) -> Phosphatidylglycerol (dioctadecanoyl, n-C18:0) + Phosphate | periplasm | 3.1.3.27 | WP_013902945.1 | -
PGPP181pp: Phosphatidylglycerol phosphate phosphatase (periplasm, n-C18:1) | H2O + Phosphatidylglycerophosphate (dioctadec-11-enoyl, n-C18:1) -> Phosphatidylglycerol (dioctadec-11-enoyl, n-C18:1) + Phosphate | periplasm | 3.1.3.27 | WP_013902945.1 | -
PLIPA1E120pp: Phospholipase A1 (phosphatidylethanolamine, n-C12:0) (periplasm) | H2O + Phosphatidylethanolamine (didodecanoyl, n-C12:0) -> 2-Acyl-sn-glycero-3-phosphoethanolamine (n-C12:0) + Dodecanoate (n-C12:0) + H+ | periplasm | - | WP_081466187.1 | -
PLIPA1E140pp: Phospholipase A1 (phosphatidylethanolamine, n-C14:0) (periplasm) | H2O + Phosphatidylethanolamine (ditetradecanoyl, n-C14:0) -> 2-Acyl-sn-glycero-3-phosphoethanolamine (n-C14:0) + H+ + Tetradecanoate (n-C14:0) | periplasm | - | WP_081466187.1 | -
PLIPA1E141pp: Phospholipase A1 (phosphatidylethanolamine, n-C14:1) (periplasm) | H2O + Phosphatidylethanolamine (ditetradec-7-enoyl, n-C14:1) -> 2-Acyl-sn-glycero-3-phosphoethanolamine (n-C14:1) + H+ + Tetradecenoate (n-C14:1) | periplasm | - | WP_081466187.1 | -
PLIPA1E160pp: Phospholipase A1 (phosphatidylethanolamine, n-C16:0) (periplasm) | H2O + Phosphatidylethanolamine (dihexadecanoyl, n-C16:0) -> 2-Acyl-sn-glycero-3-phosphoethanolamine (n-C16:0) + H+ + Hexadecanoate (n-C16:0) | periplasm | 3.1.1.32 | WP_081466187.1 | -
PLIPA1E161pp: Phospholipase A1 (phosphatidylethanolamine, n-C16:1) (periplasm) | H2O + Phosphatidylethanolamine (dihexadec-9enoyl, n-C16:1) -> 2-Acyl-sn-glycero-3-phosphoethanolamine (n-C16:1) + H+ + Hexadecenoate (n-C16:1) | periplasm | - | WP_081466187.1 | -
PLIPA1E180pp: Phospholipase A1 (phosphatidylethanolamine, n-C18:0) (periplasm) | H2O + Phosphatidylethanolamine (dioctadecanoyl, n-C18:0) -> 2-Acyl-sn-glycero-3-phosphoethanolamine (n-C18:0) + H+ + Octadecanoate (n-C18:0) | periplasm | 3.1.1.32 | WP_081466187.1 | -
PLIPA1E181pp: Phospholipase A1 (phosphatidylethanolamine, n-C18:1) (periplasm) | H2O + Phosphatidylethanolamine (dioctadec-11-enoyl, n-C18:1) -> 2-Acyl-sn-glycero-3-phosphoethanolamine (n-C18:1) + H+ + Octadecenoate (n-C18:1) | periplasm | - | WP_081466187.1 | -
PLIPA2E120pp: Phospholipase A2 (phosphatidylethanolamine, n-C12:0) (periplasm) | H2O + Phosphatidylethanolamine (didodecanoyl, n-C12:0) -> 1-Acyl-sn-glycero-3-phosphoethanolamine (n-C12:0) + Dodecanoate (n-C12:0) + H+ | periplasm | - | WP_081466187.1 | -
LPLIPAL1E120pp: Lysophospholipase L1 (2-acylglycerophosphoethanolamine, n-C12:0) (periplasm) | 1-Acyl-sn-glycero-3-phosphoethanolamine (n-C12:0) + H2O -> Dodecanoate (n-C12:0) + Sn-Glycero-3-phosphoethanolamine + H+ | periplasm | - | WP_081466251.1 | -
PLIPA2E140pp: Phospholipase A2 (phosphatidylethanolamine, n-C14:0) (periplasm) | H2O + Phosphatidylethanolamine (ditetradecanoyl, n-C14:0) -> 1-Acyl-sn-glycero-3-phosphoethanolamine (n-C14:0) + H+ + Tetradecanoate (n-C14:0) | periplasm | - | WP_081466187.1 | -
LPLIPAL1E140pp: Lysophospholipase L1 (2-acylglycerophosphoethanolamine, n-C14:0) (periplasm) | 1-Acyl-sn-glycero-3-phosphoethanolamine (n-C14:0) + H2O -> Sn-Glycero-3-phosphoethanolamine + H+ + Tetradecanoate (n-C14:0) | periplasm | - | WP_081466251.1 | -
PLIPA2E141pp: Phospholipase A2 (phosphatidylethanolamine, n-C14:1) (periplasm) | H2O + Phosphatidylethanolamine (ditetradec-7-enoyl, n-C14:1) -> 1-Acyl-sn-glycero-3-phosphoethanolamine (n-C14:1) + H+ + Tetradecenoate (n-C14:1) | periplasm | - | WP_081466187.1 | -
LPLIPAL1E141pp: Lysophospholipase L1 (2-acylglycerophosphoethanolamine, n-C14:1) (periplasm) | 1-Acyl-sn-glycero-3-phosphoethanolamine (n-C14:1) + H2O -> Sn-Glycero-3-phosphoethanolamine + H+ + Tetradecenoate (n-C14:1) | periplasm | - | WP_081466251.1 | -
PLIPA2E160pp: Phospholipase A2 (phosphatidylethanolamine, n-C16:0) (periplasm) | H2O + Phosphatidylethanolamine (dihexadecanoyl, n-C16:0) -> 1-Acyl-sn-glycero-3-phosphoethanolamine (n-C16:0) + H+ + Hexadecanoate (n-C16:0) | periplasm | - | WP_081466187.1 | -
LPLIPAL1E160pp: Lysophospholipase L1 (2-acylglycerophosphoethanolamine, n-C16:0) (periplasm) | 1-Acyl-sn-glycero-3-phosphoethanolamine (n-C16:0) + H2O -> Sn-Glycero-3-phosphoethanolamine + H+ + Hexadecanoate (n-C16:0) | periplasm | - | WP_081466251.1 | -
PLIPA2E161pp: Phospholipase A2 (phosphatidylethanolamine, n-C16:1) (periplasm) | H2O + Phosphatidylethanolamine (dihexadec-9enoyl, n-C16:1) -> 1-Acyl-sn-glycero-3-phosphoethanolamine (n-C16:1) + H+ + Hexadecenoate (n-C16:1) | periplasm | - | WP_081466187.1 | -
LPLIPAL1E161pp: Lysophospholipase L1 (2-acylglycerophosphoethanolamine, n-C16:1) (periplasm) | 1-Acyl-sn-glycero-3-phosphoethanolamine (n-C16:1) + H2O -> Sn-Glycero-3-phosphoethanolamine + H+ + Hexadecenoate (n-C16:1) | periplasm | - | WP_081466251.1 | -
PLIPA2E180pp: Phospholipase A2 (phosphatidylethanolamine, n-C18:0) (periplasm) | H2O + Phosphatidylethanolamine (dioctadecanoyl, n-C18:0) -> 1-Acyl-sn-glycero-3-phosphoethanolamine (n-C18:0) + H+ + Octadecanoate (n-C18:0) | periplasm | - | WP_081466187.1 | -
LPLIPAL1E180pp: Lysophospholipase L1 (2-acylglycerophosphoethanolamine, n-C18:0) (periplasm) | 1-Acyl-sn-glycero-3-phosphoethanolamine (n-C18:0) + H2O -> Sn-Glycero-3-phosphoethanolamine + H+ + Octadecanoate (n-C18:0) | periplasm | - | WP_081466251.1 | -
PLIPA2E181pp: Phospholipase A2 (phosphatidylethanolamine, n-C18:1) (periplasm) | H2O + Phosphatidylethanolamine (dioctadec-11-enoyl, n-C18:1) -> 1-Acyl-sn-glycero-3-phosphoethanolamine (n-C18:1) + H+ + Octadecenoate (n-C18:1) | periplasm | - | WP_081466187.1 | -
LPLIPAL1E181pp: Lysophospholipase L1 (2-acylglycerophosphoethanolamine, n-C18:1) (periplasm) | 1-Acyl-sn-glycero-3-phosphoethanolamine (n-C18:1) + H2O -> Sn-Glycero-3-phosphoethanolamine + H+ + Octadecenoate (n-C18:1) | periplasm | - | WP_081466251.1 | -